Cardiolipin Biosynthesis CL(i-12:0/18:2(9Z,11Z)/a-17:0/i-18:0)[rac] (PW419036)

Organism: Mus musculus
Category: Metabolic
Propagated by homology from PW359356

Summary:
Cardiolipin (CL) is an important component of the inner mitochondrial membrane where it constitutes about 20% of the total lipid composition. It is essential for the optimal function of numerous enzymes that are involved in mitochondrial energy metabolism (Wikipedia). Cardiolipin biosynthesis occurs mainly in the mitochondria, but there also exists an alternative synthesis route for CDP-diacylglycerol that takes place in the endoplasmic reticulum. This second route may supplement this pathway. All membrane-localized enzymes are coloured dark green in the image. First, dihydroxyacetone phosphate (or glycerone phosphate) from glycolysis is used by the cytosolic enzyme glycerol-3-phosphate dehydrogenase [NAD(+)] to synthesize sn-glycerol 3-phosphate. Second, the mitochondrial outer membrane enzyme glycerol-3-phosphate acyltransferase esterifies an acyl-group to the sn-1 position of sn-glycerol 3-phosphate to form 1-acyl-sn-glycerol 3-phosphate (lysophosphatidic acid or LPA). Third, the enzyme 1-acyl-sn-glycerol-3-phosphate acyltransferase converts LPA into phosphatidic acid (PA or 1,2-diacyl-sn-glycerol 3-phosphate) by esterifying an acyl-group to the sn-2 position of the glycerol backbone. PA is then transferred to the inner mitochondrial membrane to continue cardiolipin synthesis. Fourth, magnesium-dependent phosphatidate cytidylyltransferase catalyzes the conversion of PA into CDP-diacylglycerol. Fifth, CDP-diacylglycerol--glycerol-3-phosphate 3-phosphatidyltransferase synthesizes phosphatidylglycerophosphate (PGP). Sixth, phosphatidylglycerophosphatase and protein-tyrosine phosphatase dephosphorylates PGP to form phosphatidylglycerol (PG). Last, cardiolipin synthase catalyzes the synthesis of cardiolipin by transferring a phosphatidyl group from a second CDP-diacylglycerol to PG. It requires a divalent metal cation cofactor.

Proteins:
Glycerol-3-phosphate dehydrogenase [NAD(+)], cytoplasmic (Gpd1, P13707); Glycerol-3-phosphate dehydrogenase [NAD(+)], cytoplasmic (Gpd1, Q5DTS5); 1-Acyl-sn-glycerol-3-phosphate acyltransferase epsilon (Agpat5, Q9D1E8); 1-acyl-sn-glycerol-3-phosphate acyltransferase epsilon (Agpat5, Q8CGN6); Phosphatidate cytidylyltransferase 2 (Cds2, Q99L43); Phosphatidate cytidylyltransferase 2 (Cds2, Q6NSU1); CDP-diacylglycerol--glycerol-3-phosphate 3-phosphatidyltransferase, mitochondrial (Pgs1, Q8BHF7); CDP-diacylglycerol--glycerol-3-phosphate 3-phosphatidyltransferase, mitochondrial (Pgs1, Q8R4R7); Phosphatidylglycerophosphatase and protein-tyrosine phosphatase 1 (Ptpmt1, Q66GT5); Phosphatidylglycerophosphatase and protein-tyrosine phosphatase 1 (Ptpmt1, Q9D622); Glycerol-3-phosphate acyltransferase; Cardiolipin synthase

Genes in the diagram:
Gpam, Crls1

Metabolites:
(9Z,11Z)-Octadecadienoyl-CoA; CDP-DG(a-17:0/i-18:0); CDP-DG(i-12:0/18:2(9Z,11Z)); Coenzyme A; Cytidine monophosphate; Cytidine triphosphate; Dihydroxyacetone phosphate; Glycerol 3-phosphate; Hydrogen Ion; Isododecanoyl-CoA; LysoPA(i-12:0/0:0); NAD; NADH; PA(i-12:0/18:2(9Z,11Z)); PG(16:0/16:0); PGP(i-12:0/18:2(9Z,11Z)); Phosphate; Pyrophosphate; Water

Reactions among these elements:
1. Dihydroxyacetone phosphate + NADH => Glycerol 3-phosphate + NAD; enzyme: Glycerol-3-phosphate dehydrogenase [NAD(+)], cytoplasmic (Gpd1)
2. Isododecanoyl-CoA + Glycerol 3-phosphate => Coenzyme A + LysoPA(i-12:0/0:0); enzyme: Glycerol-3-phosphate acyltransferase
3. LysoPA(i-12:0/0:0) + (9Z,11Z)-Octadecadienoyl-CoA => PA(i-12:0/18:2(9Z,11Z)) + Coenzyme A; enzyme: 1-Acyl-sn-glycerol-3-phosphate acyltransferase epsilon
4. Cytidine triphosphate + PA(i-12:0/18:2(9Z,11Z)) => Pyrophosphate + CDP-DG(i-12:0/18:2(9Z,11Z)); enzyme: Phosphatidate cytidylyltransferase 2
5. CDP-DG(i-12:0/18:2(9Z,11Z)) + Glycerol 3-phosphate => PGP(i-12:0/18:2(9Z,11Z)) + Cytidine monophosphate; enzyme: CDP-diacylglycerol--glycerol-3-phosphate 3-phosphatidyltransferase, mitochondrial